Pyruvate metabolism in Tepidanaerobacter acetatoxydans (strain DSM 21804 / JCM 16047 / Re1)
Subsystem of Path2Models BMID000000140521, a genome-scale metabolic model of Tepidanaerobacter acetatoxydans (strain DSM 21804 / JCM 16047 / Re1). It holds 26 reactions and 37 genes.
The model assigns no subsystems; reactions are grouped by the KEGG pathway of their KEGG reaction, so a group may be only a fragment of its pathway. Arrows are two-way because the pipeline did not curate directions.

reaction | equation | compartment | EC | gene rule | PMID
MNXR4502_i: acetyl-CoA:phosphate acetyltransferase | CoA + acetyl phosphate(2-) ⇌ acetyl-CoA(4-) + phosphate | intracellular | 2.3.1.8 | TepRe1_1448 | -
MNXR15075_i: acetyl-CoA:enzyme N6-(dihydrolipoyl)lysine S-acetyltransferase | dihydrolipoylprotein + acetyl-CoA(4-) ⇌ CoA + [Dihydrolipoyllysine-residue acetyltransferase] S-acetyldihydrolipoyllysine | intracellular | 2.3.1.12 | TepRe1_0644 or TepRe1_0308 or TepRe1_0556 or TepRe1_0642 or TepRe1_0643 or TepRe1_0645 or TepRe1_2200 or TepRe1_2201 or TepRe1_2202 or TepRe1_2203 | -
MNXR59470_i: R03270 | H(+) + [Dihydrolipoyllysine-residue acetyltransferase] S-acetyldihydrolipoyllysine + Thiamine diphosphate ⇌ 2-Hydroxyethyl-ThPP + Enzyme N6-(lipoyl)lysine | intracellular | 1.2.4.1 | TepRe1_0642 or TepRe1_0643 or TepRe1_0308 or TepRe1_0556 or TepRe1_0644 or TepRe1_0645 or TepRe1_2200 or TepRe1_2201 or TepRe1_2202 or TepRe1_2203 | -
MNXR59103_i: pyruvate:thiamin diphosphate acetaldehydetransferase (decarboxylating) | H(+) + H(+) + pyruvate + Thiamine diphosphate ⇌ CO(2) + 2-Hydroxyethyl-ThPP | intracellular | 1.2.4.1, 2.2.1.6, 4.1.1.1 | TepRe1_0642 or TepRe1_0643 or TepRe1_1936 or TepRe1_1942 or TepRe1_1943 or TepRe1_0308 or TepRe1_0556 or TepRe1_0644 or TepRe1_0645 or TepRe1_2200 or TepRe1_2201 or TepRe1_2202 or TepRe1_2203 | -
MNXR4383_i: ATP:oxaloacetate carboxy-lyase (transphosphorylating;phosphoenolpyruvate-forming) | CO(2) + ADP + phosphoenolpyruvate ⇌ ATP + oxaloacetate | intracellular | 4.1.1.49 | TepRe1_0170 | -
MNXR3932_i: oxaloacetate carboxy-lyase (pyruvate-forming) | H(+) + oxaloacetate ⇌ CO(2) + pyruvate | intracellular | 1.1.1.38, 1.1.1.40, 4.1.1.-, 4.1.1.3 | TepRe1_1312 or TepRe1_1313 | -
MNXR56605_i: pyruvate:ferredoxin 2-oxidoreductase (CoA-acetylating) | H(+) + CO(2) + reduced ferredoxin + acetyl-CoA(4-) ⇌ CoA + oxidized ferredoxin + pyruvate | intracellular | 1.2.7.-, 1.2.7.1 | TepRe1_2200 or TepRe1_2201 or TepRe1_2202 or TepRe1_2203 or TepRe1_0044 or TepRe1_0308 or TepRe1_0556 or TepRe1_0642 or TepRe1_0643 or TepRe1_0644 or TepRe1_0645 or TepRe1_1988 | -
MNXR4545_i: ATP:pyruvate 2-O-phosphotransferase | pyruvate + ATP ⇌ H(+) + ADP + phosphoenolpyruvate | intracellular | 2.7.1.40 | TepRe1_0711 | -
MNXR4389_i: ATP:pyruvate,phosphate phosphotransferase | pyruvate + ATP + phosphate ⇌ H(+) + diphosphate(3-) + AMP + phosphoenolpyruvate | intracellular | 2.7.9.1 | TepRe1_1118 | -
MNXR15015_i: NTP:pyruvate O2-phosphotransferase | pyruvate + ribonucleoside triphosphate ⇌ ribonucleoside diphosphate + phosphoenolpyruvate | intracellular | 2.7.1.40 | TepRe1_0711 | -
MNXR4381_i: phosphate:oxaloacetate carboxy-lyase (adding phosphate;phosphoenolpyruvate-forming) | H(+) + oxaloacetate + phosphate ⇌ CO(2) + H2O + phosphoenolpyruvate | intracellular | 4.1.1.31 | TepRe1_0170 | -
MNXR3470_i: (S)-malate:NAD+ oxidoreductase (decarboxylating) | NAD(+) + (S)-malate ⇌ NADH(2-) + CO(2) + pyruvate | intracellular | 1.1.1.38, 1.1.1.39, 1.1.1.40, 4.1.1.3 | TepRe1_0498 or TepRe1_1804 | -
MNXR55831_i: GTP:oxaloacetate carboxy-lyase (adding GTP;phosphoenolpyruvate-forming) | H(+) + oxaloacetate + GTP ⇌ CO(2) + GDP(2-) + phosphoenolpyruvate | intracellular | 4.1.1.32 | TepRe1_0170 | -
MNXR57656_i: ITP:oxaloacetate carboxy-lyase (adding ITP; phosphoenolpyruvate-forming) | H(+) + CO(2) + phosphoenolpyruvate + IDP ⇌ ITP(3-) + oxaloacetate | intracellular | 4.1.1.32, 4.1.1.49 | TepRe1_0170 | -
MNXR4112_i: Pyruvate:carbon-dioxide ligase (ADP-forming) | pyruvate + ATP + bicarbonate ⇌ H(+) + oxaloacetate + ADP + phosphate | intracellular | 6.4.1.1 | TepRe1_1312 or TepRe1_1313 | -
MNXR4414_i: ATP:pyruvate,water phosphotransferase | H2O + pyruvate + ATP ⇌ 2 H(+) + AMP + phosphoenolpyruvate + phosphate | intracellular | 2.7.9.2 | TepRe1_0711 | -
MNXR60456_i: enzyme N6-(dihydrolipoyl)lysine:NAD+ oxidoreductase | H(+) + NADH(2-) + Enzyme N6-(lipoyl)lysine ⇌ dihydrolipoylprotein + NAD(+) | intracellular | 1.8.1.4 | TepRe1_0308 or TepRe1_0556 or TepRe1_0645 or TepRe1_1300 or TepRe1_1301 or TepRe1_1302 or TepRe1_1303 or TepRe1_0642 or TepRe1_0643 or TepRe1_0644 or TepRe1_2200 or TepRe1_2201 or TepRe1_2202 or TepRe1_2203 | -
MNXR4175_i: Acetyl-CoA:formate C-acetyltransferase | CoA + pyruvate ⇌ acetyl-CoA(4-) + formate | intracellular | 1.97.1.4, 2.3.1.54 | TepRe1_0044 or TepRe1_0308 or TepRe1_0556 or TepRe1_0642 or TepRe1_0643 or TepRe1_0644 or TepRe1_0645 or TepRe1_2200 or TepRe1_2201 or TepRe1_2202 or TepRe1_2203 | -
MNXR3135_i: acetyl-CoA:3-methyl-2-oxobutanoate C-acetyltransferase (thioester-hydrolysing, carboxymethyl-forming) | H2O + acetyl-CoA(4-) + 3-methyl-2-oxobutanoate ⇌ H(+) + CoA + (2S)-2-isopropylmalate(2-) | intracellular | 2.3.3.13, 4.1.3.12 | TepRe1_1940 | -
MNXR2925_i: acetyl-CoA:2-oxoglutarate C-acetyltransferase (thioester-hydrolysing, carboxymethyl forming) | H2O + 2-oxoglutarate + acetyl-CoA(4-) ⇌ H(+) + (2R)-homocitrate + CoA | intracellular | 2.3.3.14, 4.1.3.21 | TepRe1_0154 | -
MNXR8460_i: Acetyl-CoA:propanoate CoA-transferase | acetate + propionyl-CoA(4-) ⇌ acetyl-CoA(4-) + propionate | intracellular | 2.8.3.1 | TepRe1_1826 | -
MNXR8294_i: diphosphate:acetate phosphotransferase | acetyl phosphate(2-) + phosphate ⇌ diphosphate(3-) + acetate | intracellular | 2.7.2.12 | TepRe1_1447 | -
MNXR390_i: ATP:acetate phosphotransferase | acetyl phosphate(2-) + ADP ⇌ acetate + ATP | intracellular | 2.7.2.1, 2.7.2.15 | TepRe1_1447 | -
MNXR461_i: Acetyl phosphate phosphohydrolase | H2O + acetyl phosphate(2-) ⇌ H(+) + acetate + phosphate | intracellular | 3.6.1.7 | TepRe1_1162 | -
MNXR35686_i: Succinate:ubiquinone oxidoreductase | succinate(2-) + Ubiquinone ⇌ Ubiquinol + fumarate(2-) | intracellular | 1.3.5.1 | TepRe1_0409 | -
MNXR2338_i: (S)-malate hydro-lyase (fumarate-forming) | H2O + fumarate(2-) ⇌ (S)-malate | intracellular | 4.2.1.2 | TepRe1_0496 or TepRe1_0497 or TepRe1_0517 or TepRe1_0518 | -

Genes: TepRe1_0642, TepRe1_0643, TepRe1_1936, TepRe1_1942, TepRe1_1943, TepRe1_0308, TepRe1_0556, TepRe1_0644, TepRe1_0645, TepRe1_2200, TepRe1_2201, TepRe1_2202, TepRe1_2203, TepRe1_0711, TepRe1_1300, TepRe1_1301, TepRe1_1302, TepRe1_1303, TepRe1_0170, TepRe1_0044, TepRe1_1988, TepRe1_0496, TepRe1_0497, TepRe1_0517, TepRe1_0518, TepRe1_1940, TepRe1_0154, TepRe1_1448, TepRe1_1447, TepRe1_1118, TepRe1_1312, TepRe1_1313, TepRe1_0498, TepRe1_1804, TepRe1_1826, TepRe1_1162, TepRe1_0409